GCA_036503815.1 (dienerlab/2026_strain_course): D-glucarate degradation II
Organism: an organism or community that the file does not name
4 reactions and 10 genes.

1. D-Glucarate hydro-lyase, EC 4.2.1.40
   D-Glucarate → H2O + 5-Dehydro-4-deoxy-D-glucarate  (cytosol)
   Genes: AP027764_1_1000 or AP027764_1_999

2. 5-Dehydro-4-deoxy-D-glucarate hydro-lyase (decarboxylating), EC 4.2.1.41
   H+ + 5-Dehydro-4-deoxy-D-glucarate → H2O + CO2 + 2,5-Dioxopentanoate  (cytosol)

3. 2,5-dioxopentanoate:NADP+ 5-oxidoreductase, EC 1.2.1.3
   H2O + NADP + 2,5-Dioxopentanoate ⇌ 2 H+ + NADPH + 2-Oxoglutarate  (cytosol)
   Genes: AP027764_1_1132 or AP027764_1_131 or AP027764_1_2346 or AP027764_1_2454 or AP027764_1_2478 or AP027764_1_2542 or AP027764_1_2605 or AP027764_1_3505

4. D-glucarate hydro-lyase, EC 4.2.1.40
   D-Glucarate → H2O + 2-Dehydro-3-deoxy-D-glucarate  (cytosol)
   Genes: AP027764_1_1000 or AP027764_1_999